outputD (diCenzo-GC/Tn-Core): Pantothenate and CoA biosynthesis
Organism: an organism or community that the file does not name
10 reactions and 7 genes.
The model file names no subsystems; reactions are grouped by the subsystem or pathway that their identifiers have in BiGG, VMH, KEGG or MetaCyc, so a group may be only a fragment of its pathway.

1. ATP:pantothenate 4'-phosphotransferase (rxn12510_c0), EC 2.7.1.33
   ATP + PAN <=> ADP + 4-phosphopantothenate  (cytosol)
   Genes: smc02567

2. phosphopantothenate-cysteine ligase (rxn09177_c0), EC 6.3.2.5
   L-Cysteine + CTP + 4-phosphopantothenate => PPi + CMP + (R)-4'-Phosphopantothenoyl-L-cysteine  (cytosol)
   Genes: smc01161

3. N-[(R)-4'-Phosphopantothenoyl]-L-cysteine carboxy-lyase (rxn02341_c0), EC 4.1.1.36
   H+ + (R)-4'-Phosphopantothenoyl-L-cysteine => CO2 + Phosphopantetheine  (cytosol)
   Genes: smc01161 and smc01161

4. ATP:pantetheine-4'-phosphate adenylyltransferase (rxn02175_c0), EC 2.7.7.3
   ATP + Phosphopantetheine <=> PPi + Dephospho-CoA  (cytosol)
   Genes: smc01209

5. ATP:dephospho-CoA 3'-phosphotransferase (rxn00100_c0), EC 2.7.1.24
   ATP + Dephospho-CoA => ADP + CoA  (cytosol)
   Genes: smc02790

6. 4 Phosphopantothenate L cysteine ligase (rxn12512_c0), EC 6.3.2.5, 6.3.2.51
   ATP + L-Cysteine + 4-phosphopantothenate => PPi + (R)-4'-Phosphopantothenoyl-L-cysteine + AMP  (cytosol)
   Genes: smc01161

7. 2,3-Dihydroxy-3-methylbutanoate:NADP+ oxidoreductase (isomerizing) (rxn02186_c0), EC 1.1.1.86
   H+ + NADPH + ALCTT <=> NADP + 2,3-Dihydroxy-isovalerate  (cytosol)
   Genes: smc04346

8. 2,3-Dihydroxy-3-methylbutanoate hydro-lyase (rxn00898_c0), EC 4.2.1.9
   2,3-Dihydroxy-isovalerate => H2O + 3-Methyl-2-oxobutanoate  (cytosol)
   Genes: smc04045

9. 5,10-Methylenetetrahydrofolate:3-methyl-2-oxobutanoate (rxn00912_c0), EC 2.1.2.11
   H2O + 3-Methyl-2-oxobutanoate + 5-10-Methylenetetrahydrofolate <=> Tetrahydrofolate + 2-Dehydropantoate  (cytosol)
   Genes: smc01881

10. Pantoate NADP 2 oxidoreductase (rxn01790_c0), EC 1.1.1.169
   NADP + Pantoate <=> H+ + NADPH + 2-Dehydropantoate  (cytosol)
   Genes: smc04346

Genes: smc02790, smc01161, smc04045, smc02567, smc04346, smc01881, smc01209